One subsystem of SRR9220433.asm1 (Gibbons-Lab/2021_microbiome_course_data), a genome-scale metabolic model of an organism or community that the file does not name: 8 reactions and 17 genes.
The model file names no subsystems; reactions are grouped by the subsystem or pathway that their identifiers have in BiGG, VMH, KEGG or MetaCyc, so a group may be only a fragment of its pathway.

1. Aminoacetone:oxygen oxidoreductase(deaminating)(flavin-containing), EC 1.4.3.21, 1.4.3.4, 1.4.3.6
   Aminoacetone + H2O + O2 -> Hydrogen peroxide + Methylglyoxal + Ammonium  (cytosol)

2. Aldose reductase (methylglyoxal), EC 1.1.1.-
   H+ + Methylglyoxal + Nicotinamide adenine dinucleotide phosphate - reduced -> Acetol cytosol + Nicotinamide adenine dinucleotide phosphate  (cytosol)
   Genes: k141_102_112 or k141_102_121 or k141_102_336 or k141_42_190 or k141_42_351 or k141_66_144 or k141_82_32 or k141_86_130 or k141_86_31 or k141_92_13

3. Glyoxalase III, EC 4.2.1.130
   H2O + Methylglyoxal -> H+ + D-Lactate  (cytosol)
   Genes: k141_42_12

4. D-Lactaldehyde:NAD+ 1-oxidoreductase, EC 1.1.1.78, 1.1.1.79
   H+ + Methylglyoxal + Nicotinamide adenine dinucleotide - reduced -> D-Lactaldehyde + Nicotinamide adenine dinucleotide  (cytosol)
   Genes: k141_102_112 or k141_102_336 or k141_92_80

5. Lacaldehyde reductase (R-propane-1,2-diol forming), EC 1.1.1.77
   H+ + D-Lactaldehyde + Nicotinamide adenine dinucleotide - reduced <-> (R)-Propane-1,2-diol + Nicotinamide adenine dinucleotide  (cytosol)
   Genes: k141_102_112 or k141_102_369

6. Lactoylglutathione lyase, EC 4.4.1.5
   Reduced glutathione + Methylglyoxal -> (R)-S-Lactoylglutathione  (cytosol)
   Genes: k141_42_12 or k141_42_318 or k141_45_209

7. Hydroxyacylglutathione hydrolase, EC 3.1.2.6
   H2O + (R)-S-Lactoylglutathione -> Reduced glutathione + H+ + D-Lactate  (cytosol)
   Genes: k141_42_12 or k141_82_27

8. Methylglyoxal synthase, EC 4.2.3.3
   Dihydroxyacetone phosphate -> Methylglyoxal + Phosphate  (cytosol)
   Genes: k141_31_52 (can also be spontaneous)

Subsystem: Methylglyoxal Metabolism